# Streptomycin biosynthesis - Rickettsia amblyommatis GAT-30V
KEGG pathway ram00521
Organism: Rickettsia amblyommatis GAT-30V (Prokaryotes > Bacteria > Alphaproteobacteria > Rickettsia)
Genes are placed on KEGG's reference pathway by orthology. The organism may not use every step.
Class: Metabolism > Biosynthesis of other secondary metabolites

Reactions
* dTDP-4-dehydro-beta-L-rhamnose => dTDP-L-rhamnose. dTDP-L-rhamnose + NADP+ <=> dTDP-4-dehydro-beta-L-rhamnose + NADPH + H+ (R02777, EC 1.1.1.133). Catalysed by dTDP-4-dehydrorhamnose reductase: MCE_03115.
* 1D-myo-Inositol 3-phosphate => myo-Inositol. 1D-myo-Inositol 3-phosphate + H2O <=> myo-Inositol + Orthophosphate (R01187, EC 3.1.3.25). Catalysed by myo-inositol-1(or 4)-monophosphatase: MCE_02300.
